One subsystem of iLF82_1304 (pascalaldo/bigg_models_data), a genome-scale metabolic model of an organism or community that the file does not name: 14 reactions and 23 genes.
The model file names no subsystems; reactions are grouped by the subsystem or pathway that their identifiers have in BiGG, VMH, KEGG or MetaCyc, so a group may be only a fragment of its pathway.

reaction | equation | compartment | EC | gene rule | PMID
alanyl aminopeptidase (cys-gly) | Cys-Gly + H2O → L-Cysteine + Glycine | cytosol | 3.4.11.1, 3.4.11.2, 3.4.11.23 | LF82_1613 or LF82_1615 or LF82_1611 or LF82_1612 | -
Cysteine Desulfhydrase | L-Cysteine + H2O → Hydrogen sulfide + Ammonium + Pyruvate | cytosol | 4.4.1.1, 4.4.1.28, 4.4.1.8 | LF82_2274 or LF82_1319 | -
cysteine synthase | O-Acetyl-L-serine + Hydrogen sulfide → Acetate + L-Cysteine + H+ | cytosol | 2.5.1.47, 2.5.1.65 | LF82_0418 or LF82_0419 | -
D-cysteine desulfhydrase | D-Cysteine + H2O → Hydrogen sulfide + Ammonium + Pyruvate | cytosol | 4.4.1.15 | LF82_0454 | -
L-cysteine sulfinic acid desulfurase | 3-Sulfino-L-alanine + 2 H+ → L-Alanine + sulfur dioxide | cytosol | 4.1.1.12, 4.4.1.1 | LF82_0358 | -
3-mercaptopyruvate sulfurtransferase | Hydrogen cyanide + Mercaptopyruvate → H+ + Pyruvate + Thiocyanate | cytosol | 2.8.1.2 | LF82_2180 | -
Sulfate adenyltransferase | ATP + GTP + H2O + Sulfate → Adenosine 5'-phosphosulfate + GDP + Phosphate + Diphosphate | cytosol | 2.7.7.4 | LF82_0420 and LF82_0412 | -
adenylyl-sulfate kinase | Adenosine 5'-phosphosulfate + ATP → ADP + H+ + 3'-Phosphoadenylyl sulfate | cytosol | 2.7.1.25 | LF82_0411 | -
phosphoadenylyl-sulfate reductase (thioredoxin) | 3'-Phosphoadenylyl sulfate + Reduced thioredoxin → 2 H+ + Adenosine 3',5'-bisphosphate + Sulfite + Oxidized thioredoxin | cytosol | 1.8.4.8 | (LF82_0415 and LF82_2324) or (LF82_0415 and LF82_2322) | -
3',5'-bisphosphate nucleotidase | H2O + Adenosine 3',5'-bisphosphate → AMP + Phosphate | cytosol | 3.1.3.7, 3.1.3.97 | LF82_0422 | -
phosphoadenylyl-sulfate reductase (glutaredoxin) | glutaredoxin (reduced) + 3'-Phosphoadenylyl sulfate → glutaredoxin (oxidized) + 2 H+ + Adenosine 3',5'-bisphosphate + Sulfite | cytosol | 1.8.4.8 | (LF82_0415 and LF82_0926) or (LF82_0415 and LF82_0927) or (LF82_0415 and LF82_0929) or (LF82_0415 and LF82_0928) | -
serine O-acetyltransferase | Acetyl-CoA + L-Serine ⇌ O-Acetyl-L-serine + Coenzyme A | cytosol | 2.3.1.30 | LF82_0413 | -
O-acetyl-L-serine sulfhydrylase | O-Acetyl-L-serine + Thiosulfate → Acetate + S-Sulfo-L-cysteine | cytosol | 2.5.1.47 | LF82_0419 | -
S-sulfo-L-cysteine sulfite lyase | 2 Reduced glutathione + S-Sulfo-L-cysteine → L-Cysteine + Oxidized glutathione + H+ + Sulfite | cytosol | - | - | -

Subsystem: Cysteine Metabolism